Reactions with no subsystem in Lachnoclostridium nov ERR2230151
Subsystem of AGORA2 Lachnoclostridium nov ERR2230151, a genome-scale metabolic model of Lachnoclostridium nov ERR2230151, version 2.01. It holds 1 reaction.

reaction | equation | compartment | EC | gene rule | PMID
bio1 | 0.0030965 10-Formyltetrahydrofolate + 0.0030965 2-Demethylmenaquinone 8 + 0.0030965 5-Methyltetrahydrofolate + 0.0030965 acyl carrier protein + 0.025011 Peptidoglycan polymer (n subunits) + 0.0030965 Adenosylcobalamin + 0.42793 L-alanine + 0.0030965 S-Adenosyl-L-methionine + 0.2467 L-arginine + 0.20083 L-asparagine + 0.20083 L-aspartate + 40.1102 ATP + 0.0030965 calcium(2+) + 0.0030965 Chloride + 0.010648 cardiolipin (tetraoctadecanoyl, n-C18:0) + 0.010648 cardiolipin (14-methyl-hexadecanoyl, anteiso-C17) + 0.010648 cardiolipin (15-methyl-hexadecanoyl, iso-C17) + 0.0030965 Coenzyme A + 0.0030965 Co2+ + 0.084104 CTP + 0.0030965 Cu2+ + 0.076147 L-cysteine + 0.018301 dATP + 0.013743 dCTP + 0.013743 dGTP + DNA replication + 0.018301 dTTP + 0.0030965 Flavin adenine dinucleotide oxidized + 0.0030965 Fe2+ + 0.0030965 Fe3+ + 0.21909 L-glutamine + 0.21909 L-glutamate + 0.50987 Glycine + 0.001806 glycerol teichoic acid (n=45), linked, unsubstituted + 0.001806 glycerol teichoic acid (n=45), linked, D-ala substituted + 0.001806 glycerol teichoic acid (n=45), linked, glucose substituted + 0.0030965 Reduced glutathione + 0.13541 GTP + 35.5403 Water + 0.079264 L-histidine + 0.2418 L-isoleucine + 0.0030965 potassium + 0.37539 L-leucine + 0.28544 L-lysine + 0.1278 L-methionine + 0.0030965 magnesium + 0.0030965 Mn2+ + 0.0030965 Menaquinone 8 + 0.0030965 Nicotinamide adenine dinucleotide + 0.0030965 Nicotinamide adenine dinucleotide phosphate + 0.010648 phosphatidylethanolamine (dioctadecanoyl, n-C18:0) + 0.010648 Phosphatidylethanolamine (14-methyl-hexadecanoyl, anteiso-C17) + 0.010648 Phosphatidylethanolamine (15-methyl-hexadecanoyl, iso-C17) + 0.010648 Phosphatidylglycerol (dioctadecanoyl, n-C18:0) + 0.010648 Phosphatidylglycerol (14-methyl-hexadecanoyl, anteiso-C17) + 0.010648 Phosphatidylglycerol (15-methyl-hexadecanoyl, iso-C17) + 0.15452 L-phenylalanine + 0.0030965 Protoheme + 0.18435 L-proline + Protein biosynthesis + 0.0030965 Putrescine + 0.0030965 Pyridoxal 5-phosphate + 0.0030965 Ubiquinone-8 + 0.0030965 Riboflavin + RNA transcription + 0.17946 L-serine + 0.0030965 Siroheme + 0.0030965 sulfate + 0.0030965 Spermidine + 0.001885 minor teichoic acid (acetylgalactosamine glucose phosphate, n=30) + 0.0030965 5,6,7,8-Tetrahydrofolate + 0.0030965 Thiamine diphosphate + 0.21107 L-threonine + 0.047202 L-tryptophan + 0.12068 L-tyrosine + 0.025011 Undecaprenyl diphosphate + 0.090832 UTP + 0.35223 L-valine + 0.0030965 Zinc → 0.025011 Peptidoglycan polymer (n-1 subunits) + 40 ADP + 0.0030965 apoprotein + Produced biomass + 0.0030965 Cobinamide + 0.0030965 5,6-Dimethylbenzimidazole + 40 proton + 39.9969 hydrogenphosphate + 0.48461 Diphosphate | cytoplasm | - | - | -